Folate biosynthesis in Zea mays
Subsystem of all_models_refined (auz107/DS_Lab), a genome-scale metabolic model of Zea mays. It holds 12 reactions and 10 genes.
The model file names no subsystems; reactions are grouped by the subsystem or pathway that their identifiers have in BiGG, VMH, KEGG or MetaCyc, so a group may be only a fragment of its pathway.

1. GTP 8,9-hydrolase (R00428_c)
   H2O + H+ + GTP => Formamidopyrimidine nucleoside triphosphate  (cytosol)
   Genes: GRMZM2G098290

2. formamidopyrimidine nucleoside triphosphate amidohydrolase (R05046_c)
   H2O + Formamidopyrimidine nucleoside triphosphate => 2 H+ + Formate + 2,5-Diaminopyrimidine nucleoside triphosphate  (cytosol)
   Genes: LOC100192757 [GRMZM2G154093]

3. 2,5-Diaminopyrimidine nucleoside triphosphate mutase (R05048_c)
   2,5-Diaminopyrimidine nucleoside triphosphate => 2,5-Diamino-6-(5'-triphosphoryl-3',4'-trihydroxy-2'-oxopentyl)-  (cytosol)
   Genes: LOC606444 [GRMZM2G088396]

4. 2-Amino-4-hydroxy-6-(erythro-1,2,3-trihydroxypropyl) dihydropteridine triphosphate hydrolase (R04639_c)
   2,5-Diamino-6-(5'-triphosphoryl-3',4'-trihydroxy-2'-oxopentyl)- => H2O + 2-Amino-4-hydroxy-6-(erythro-1,2,3-trihydroxypropyl)dihydropteridine  (cytosol)

5. Dihydroneopterin triphosphate pyrophosphatase (R04638_c)
   H2O + 2-Amino-4-hydroxy-6-(erythro-1,2,3-trihydroxypropyl)dihydropteridine => H+ + Diphosphate + Dihydroneopterin phosphate  (cytosol)
   Genes: LOC100193894 [GRMZM2G397055] or LOC100193894 [GRMZM2G397055] or LOC100193894 [GRMZM2G397055] or GRMZM2G379044

6. Dihydroneopterin monophosphate dephosphorylase (R04621_c)
   H2O + Dihydroneopterin phosphate => Orthophosphate + 2-Amino-4-hydroxy-6-(D-erythro-1,2,3-trihydroxypropyl)-7,8-  (cytosol)
   Genes: LOC100285431 [GRMZM2G007721]

7. 2-Amino-4-hydroxy-6-(D-erythro-1,2,3-trihydroxypropyl)-7,8- dihydropteridine glycolaldehyde-lyase (R03504_c)
   2-Amino-4-hydroxy-6-(D-erythro-1,2,3-trihydroxypropyl)-7,8- => Glycolaldehyde + 2-Amino-4-hydroxy-6-hydroxymethyl-7,8-dihydropteridine  (cytosol)
   Genes: LOC100272563 [GRMZM2G150485]

8. ATP:2-amino-4-hydroxy-6-hydroxymethyl-7,8-dihydropteridine', "6'-pyrophosphotransferase (R03503_c)
   ATP + 2-Amino-4-hydroxy-6-hydroxymethyl-7,8-dihydropteridine <=> 2 H+ + AMP + 2-Amino-7,8-dihydro-4-hydroxy-6-(diphosphooxymethyl)pteridine  (cytosol)

9. 2-Amino-4-hydroxy-6-hydroxymethyl-7,8-dihydropteridine- diphosphate:4-aminobenzoate 2-amino-4-hydroxydihydropteridine-6-methenyltransferase (R03067_c)
   4-Aminobenzoate + 2-Amino-7,8-dihydro-4-hydroxy-6-(diphosphooxymethyl)pteridine <=> Diphosphate + Dihydropteroate  (cytosol)
   Genes: LOC100282098 [GRMZM2G027886]

10. chorismate:L-glutamine aminotransferase (R01716_c)
   L-Glutamine + Chorismate => L-Glutamate + 4-Amino-4-deoxychorismate  (cytosol)

11. 4-amino-4-deoxychorismate pyruvate-lyase (R05553_c)
   4-Amino-4-deoxychorismate => H+ + Pyruvate + 4-Aminobenzoate  (cytosol)
   Genes: GRMZM2G043762

12. rxn06628 (R04242_c)
   2 H+ + 3 Tetrahydrofolyl-[Glu](n) => 3 Tetrahydrofolate + Poly-L-glutamate  (cytosol)
   Genes: GRMZM2G158515